Pathway: Degradation of aromatic compounds - Ectothiorhodospira haloalkaliphila
KEGG pathway hhc01220
Organism: Ectothiorhodospira haloalkaliphila (Prokaryotes > Bacteria > other Gammaproteobacteria > Ectothiorhodospira)
The steps and any description are KEGG's general ones. This genome's genes are matched to them by orthology.
Only part of this genome's gene assignments is listed here.
Class: Pathway map

Microorganisms are known to be capable of degrading diverse chemical substances including man-made chemicals in the environment that are mostly aromatic compounds. This diagram illustrates combination patterns of reaction modules for biodegradation of aromatic compounds, consisting of three main types of ring dihydroxylation modules, followed by meta- or ortho-cleavage modules, together with an optional preprocessing module for converting methyl group to carboxyl group on the aromatic ring.

Reactions:
- 2-Hydroxymuconate <=> gamma-Oxalocrotonate (R03966, EC 5.3.2.6). Catalysed by 4-oxalocrotonate tautomerase: M911_12625.
- 2-Hydroxy-5-methyl-cis,cis-muconate <=> 2-Oxo-5-methyl-cis-muconate (R05389, EC 5.3.2.6). Catalysed by 4-oxalocrotonate tautomerase: M911_12625.
- Phenol => 4-Hydroxybenzoate. 4-Hydroxybenzoate <=> Phenol + CO2 (R01238, EC 4.1.1.61). Catalysed by flavin prenyltransferase: M911_03515.
